One subsystem of AGORA2 Staphylococcus epidermidis 14 1 R1 SE, a genome-scale metabolic model of Staphylococcus epidermidis 14 1 R1 SE, version 2.01: 8 reactions and 16 genes.

1. S-Alkyl-L-cysteine S-oxide alkyl-sulfenate-lyase
   S-Alkyl-L-cysteine S-oxide <=> 2-aminoacrylic acid + Alkyl sulfenate  (cytosol)
   Genes: WP_002447674.1 or HMPREF9956_RS10425

2. Adenosine phosphosulfate reductase (Menaquinol), EC 1.8.4.8
   Menaquinol 8 + Phosphoadenosine phosphosulfate => 2 proton + Menaquinone 8 + adenosine 3,5-bismonophosphate(4-) + Sulfite  (cytosol)
   Genes: 1000590.6.1368_12.peg

3. sulfite reductase (NADPH2), EC 1.8.1.2
   5 proton + 3 Nicotinamide adenine dinucleotide phosphate - reduced + Sulfite => 3 Water + Hydrogen sulfide + 3 Nicotinamide adenine dinucleotide phosphate  (cytosol)
   Genes: 1000590.6.1366_14.peg or 1000590.6.1367_15.peg

4. Thiosulfate thiol sulfurtransferase
   2 Reduced glutathione + thiosulfate(2-) <=> Oxidized glutathione + Hydrogen sulfide + Sulfite  (cytosol)
   Genes: WP_002475051.1 or HMPREF9956_RS02585 or WP_002475157.1
   MetaNetX MNXR84885

5. thiol-containing-reductant:hydroperoxide oxidoreductase
   2 Aryl thiol + Hydroperoxide <=> Water + alcohol + Oxidized thiol-containing reductant (R-S-S-R)  (cytosol)
   Genes: WP_002447697.1 or WP_002447424.1

6. S-Methyl-3-phospho-1-thio-D-glycerate phosphohydrolase
   Water + S-Methyl-3-phospho-1-thio-D-glycerate <=> proton + S-Methyl-1-thio-D-glycerate + hydrogenphosphate  (cytosol)
   Genes: HMPREF9956_RS07730

7. AMP,sulfite:thioredoxin-disulfide oxidoreductase(adenosine-5-phosphosulfate-forming), EC 1.8.4.10
   Water + Phosphoadenosine phosphosulfate + Reduced thioredoxin => AMP + 2 proton + hydrogenphosphate + Sulfite + Oxidized thioredoxin  (cytosol)
   Genes: HMPREF9956_RS06860 and HMPREF9956_RS06860
   MetaNetX MNXR81713

8. Thioredoxin reductase (EC 1.8.1.9)
   proton + Nicotinamide adenine dinucleotide phosphate - reduced + Oxidized thioredoxin <=> Nicotinamide adenine dinucleotide phosphate + Reduced thioredoxin  (cytosol)
   Genes: HMPREF9956_RS03065 or HMPREF9956_RS11500 or WP_002445954.1 or ypdA [WP_001831121.1]
   MetaNetX MNXR84310

Subsystem: Sulfur metabolism